One subsystem of Lactobacillus casei A2-362 (Tjmoutinho/Lactobacillus), a genome-scale metabolic model of Lacticaseibacillus casei: 7 reactions and 8 genes.
The model file names no subsystems; reactions are grouped by the subsystem or pathway that their identifiers have in BiGG, VMH, KEGG or MetaCyc, so a group may be only a fragment of its pathway.

reaction | equation | compartment | EC | gene rule | PMID
ATP:thiamine diphosphotransferase | ATP + Thiamin <=> AMP + TPP + H+ | cytosol | 2.7.6.2 | 1051653_._3_._peg_._1730 | -
ATP:thiamin-phosphate phosphotransferase | ATP + H+ + Thiamine phosphate <=> ADP + TPP | cytosol | 2.7.4.16 | 1051653_._3_._peg_._1104 | -
Thiamin hydrolase | H2O + Thiamin => H+ + Toxopyrimidine + 4-Methyl-5--2-hydroxyethyl-thiazole | cytosol | 3.5.99.2 | 1051653_._3_._peg_._371 or 1051653_._3_._peg_._3056 | -
ATP:4-amino-5-hydroxymethyl-2-methylpyrimidine 5-phosphotransferase | ATP + Toxopyrimidine <=> ADP + H+ + 4-Amino-5-phosphomethyl-2-methylpyrimidine | cytosol | 2.7.1.49 | 1051653_._3_._peg_._375 or 1051653_._3_._peg_._650 | -
ATP:4-amino-2-methyl-5-phosphomethylpyrimidine phosphotransferase | ATP + H+ + 4-Amino-5-phosphomethyl-2-methylpyrimidine <=> ADP + 4-Amino-2-methyl-5-diphosphomethylpyrimidine | cytosol | 2.7.4.7 | 1051653_._3_._peg_._375 or 1051653_._3_._peg_._650 | -
2-methyl-4-amino-5-hydroxymethylpyrimidine-diphosphate:4-methyl-5-(2-phosphoethyl)-thiazole 2-methyl-4-aminopyridine-5-methenyltransferase | 4-Methyl-5--2-phosphoethyl-thiazole + 4-Amino-2-methyl-5-diphosphomethylpyrimidine <=> PPi + Thiamine phosphate | cytosol | 2.5.1.3 | 1051653_._3_._peg_._374 | -
ATP:4-methyl-5-(2-hydroxyethyl)-thiazole 2-phosphotransferase | ATP + 4-Methyl-5--2-hydroxyethyl-thiazole <=> ADP + H+ + 4-Methyl-5--2-phosphoethyl-thiazole | cytosol | 2.7.1.50 | 1051653_._3_._peg_._373 | -

Genes: 1051653_._3_._peg_._374, 1051653_._3_._peg_._375, 1051653_._3_._peg_._650, 1051653_._3_._peg_._1730, 1051653_._3_._peg_._371, 1051653_._3_._peg_._3056, 1051653_._3_._peg_._373, 1051653_._3_._peg_._1104

Subsystem: Thiamine metabolism